Cardiolipin Biosynthesis CL(a-13:0/i-12:0/i-18:0/i-24:0) (SMP0045489, PW046395)

Organism: Homo sapiens
Category: Disease

Summary:
Cardiolipin (CL) is an important component of the inner mitochondrial membrane where it constitutes about 20% of the total lipid composition. It is essential for the optimal function of numerous enzymes that are involved in mitochondrial energy metabolism. (Wikipedia) Cardiolipin biosynthesis occurs mainly in the mitochondria, but there also exists an alternative synthesis route for CDP-diacylglycerol that takes place in the endoplasmic reticulum. This second route may supplement this pathway. All membrane-localized enzymes are coloured dark green in the image. First, dihydroxyacetone phosphate (or glycerone phosphate) from glycolysis is used by the cytosolic enzyme glycerol-3-phosphate dehydrogenase [NAD(+)] to synthesize sn-glycerol 3-phosphate. Second, the mitochondrial outer membrane enzyme glycerol-3-phosphate acyltransferase esterifies an acyl-group to the sn-1 position of sn-glycerol 3-phosphate to form 1-acyl-sn-glycerol 3-phosphate (lysophosphatidic acid or LPA). Third, the enzyme 1-acyl-sn-glycerol-3-phosphate acyltransferase converts LPA into phosphatidic acid (PA or 1,2-diacyl-sn-glycerol 3-phosphate) by esterifying an acyl-group to the sn-2 position of the glycerol backbone. PA is then transferred to the inner mitochondrial membrane to continue cardiolipin synthesis. Fourth, magnesium-dependent phosphatidate cytidylyltransferase catalyzes the conversion of PA into CDP-diacylglycerol. Fifth, CDP-diacylglycerol--glycerol-3-phosphate 3-phosphatidyltransferase synthesizes phosphatidylglycerophosphate (PGP). Sixth, phosphatidylglycerophosphatase and protein-tyrosine phosphatase dephosphorylates PGP to form phosphatidylglycerol (PG). Last, cardiolipin synthase catalyzes the synthesis of cardiolipin by transferring a phosphatidyl group from a second CDP-diacylglycerol to PG. It requires a divalent metal cation cofactor. Newly synthesized cardiolipins undergo remodeling, a process carried out by the enzyme tafazzin. A mutated tafazzin gene disrupts this post-synthetic remodeling and causes Barth syndrome (BTHS), an X-linked human disease (PMID: 16973164). BTHS patients seem to lack acyl specificity and consequently, many potential cardiolipin species can exist (PMID: 16226238).

Reactions:
1. NADH + Dihydroxyacetone phosphate + Hydrogen Ion => NAD + Glycerol 3-phosphate; catalyst: Glycerol-3-phosphate dehydrogenase [NAD(+)], cytoplasmic (GPD1)
2. Anteisotridecanoyl-CoA + Glycerol 3-phosphate => Coenzyme A + LPA(a-13:0/0:0); catalyst: Glycerol-3-phosphate acyltransferase 1, mitochondrial (GPAM)
3. Isododecanoyl-CoA + LPA(a-13:0/0:0) => Coenzyme A + PA(a-13:0/i-12:0); catalyst: 1-acyl-sn-glycerol-3-phosphate acyltransferase epsilon (AGPAT5)
4. PA(a-13:0/i-12:0) + Cytidine triphosphate => CDP-DG(a-13:0/i-12:0) + Pyrophosphate; catalyst: Phosphatidate cytidylyltransferase 2 (CDS2); EC 2.7.7.41
5. CDP-DG(a-13:0/i-12:0) + Glycerol 3-phosphate => Cytidine monophosphate + PGP(a-13:0/i-12:0); catalyst: CDP-diacylglycerol--glycerol-3-phosphate 3-phosphatidyltransferase, mitochondrial (PGS1); EC 2.7.8.5
6. Water + PGP(a-13:0/i-12:0) => PG(a-13:0/i-12:0) + Phosphate; catalyst: Phosphatidylglycerophosphatase and protein-tyrosine phosphatase 1 (PTPMT1)
7. CDP-DG(i-18:0/i-24:0) + PG(a-13:0/i-12:0) => Cytidine monophosphate + CL(a-13:0/i-12:0/i-18:0/i-24:0); catalyst: Cardiolipin synthase (CRLS1)

Linked pathways:
Glycolysis via Dihydroxyacetone phosphate

Proteins:
Phosphatidate cytidylyltransferase 2 (CDS2, O95674); Cardiolipin synthase (CRLS1, Q9UJA2); CDP-diacylglycerol--glycerol-3-phosphate 3-phosphatidyltransferase, mitochondrial (PGS1, Q32NB8); Glycerol-3-phosphate acyltransferase 1, mitochondrial (GPAM, Q9HCL2); Glycerol-3-phosphate dehydrogenase [NAD(+)], cytoplasmic (GPD1, P21695); Phosphatidylglycerophosphatase and protein-tyrosine phosphatase 1 (PTPMT1, Q8WUK0); 1-acyl-sn-glycerol-3-phosphate acyltransferase epsilon (AGPAT5, Q9NUQ2)

Metabolites:
Anteisotridecanoyl-CoA; CDP-DG(a-13:0/i-12:0); CDP-DG(i-18:0/i-24:0); CL(a-13:0/i-12:0/i-18:0/i-24:0); Coenzyme A; Cytidine monophosphate; Cytidine triphosphate; Dihydroxyacetone phosphate; Glycerol 3-phosphate; Hydrogen Ion; Isododecanoyl-CoA; LPA(a-13:0/0:0); NAD; NADH; PA(a-13:0/i-12:0); PG(a-13:0/i-12:0); PGP(a-13:0/i-12:0); Phosphate; Pyrophosphate; Water

References:
PMID 16678169, PMID 21173190, PMID 22409430, PMID 18238778, PMID 16460752, PMID 24549054, PMID 7772607, PMID 14702039, PMID 17974005